Lactobacillus mali strain ATCC 27304 (Tjmoutinho/Lactobacillus): Valine, leucine and isoleucine degradation
Organism: Liquorilactobacillus mali
4 reactions and 2 genes.
The model file names no subsystems; reactions are grouped by the subsystem or pathway that their identifiers have in BiGG, VMH, KEGG or MetaCyc, so a group may be only a fragment of its pathway.

reaction | equation | compartment | EC | gene rule | PMID
rxn01575_c: L-Isoleucine:2-oxoglutarate aminotransferase | 2-Oxoglutarate + L-Isoleucine <-> L-Glutamate + 3MOP | cytosol | 2.6.1.42 | 1618_._3_._peg_._1607 | -
rxn00903_c: L-Valine:2-oxoglutarate aminotransferase | 2-Oxoglutarate + L-Valine <-> L-Glutamate + 3-Methyl-2-oxobutanoate | cytosol | 2.6.1.42, 2.6.1.6 | 1618_._3_._peg_._1607 | -
rxn00806_c: L-Leucine:2-oxoglutarate aminotransferase | 2-Oxoglutarate + L-Leucine <-> L-Glutamate + 4MOP | cytosol | 2.6.1.42, 2.6.1.6, 2.6.1.67 | 1618_._3_._peg_._1607 | -
rxn00807_c: (2S)-alpha-Leucine 2,3-aminomutase | L-Leucine <-> L-beta-Leucine | cytosol | 5.4.3.7 | 1618_._3_._peg_._976 | -

Genes: 1618_._3_._peg_._1607, 1618_._3_._peg_._976